One subsystem of Path2Models BMID000000140567, a genome-scale metabolic model of Mycoplasma hyopneumoniae (strain 232): 6 reactions and 11 genes.
The model assigns no subsystems; reactions are grouped by the KEGG pathway of their KEGG reaction, so a group may be only a fragment of its pathway. Arrows are two-way because the pipeline did not curate directions.

- D-xylulose 5-phosphate(2-) <=> D-ribulose 5-phosphate(2-) in the intracellular. D-Ribulose-5-phosphate 3-epimerase (EC 5.1.3.1), encoded by mhp231 or mhp577 or MetaCyc_GH8B_234_MONOMER or MetaCyc_GH8B_600_MONOMER.
- D-xylulose 5-phosphate(2-) <=> L-ribulose 5-phosphate(2-) in the intracellular. L-ribulose-5-phosphate 4-epimerase (EC 5.1.3.4), encoded by mhp439 or MetaCyc_GH8B_461_MONOMER.
- L-xylulose 5-phosphate(2-) <=> L-ribulose 5-phosphate(2-) in the intracellular. L-ribulose-5-phosphate 3-epimerase (EC 5.-.-.-, 5.1.3.1, 5.1.3.22), encoded by mhp440 or MetaCyc_GH8B_462_MONOMER.
- H(+) + 3-dehydro-L-gulonate 6-phosphate <=> L-xylulose 5-phosphate(2-) + CO(2) in the intracellular. 3-dehydro-L-gulonate-6-phosphate carboxy-lyase (EC 4.1.1.85), encoded by mhp441 or MetaCyc_GH8B_463_MONOMER.
- H(+) + NADH(2-) + 2,3-diketogulonate <=> 3-dehydro-L-gulonate + NAD(+) in the intracellular. 3-Dehydro-L-gulonate:NAD+ 2-oxidoreductase (EC 1.1.1.130), no gene assigned.
- H(+) + 3-dehydro-L-gulonate 6-phosphate + ADP <=> ATP + 3-dehydro-L-gulonate in the intracellular. ATP:3-dehydro-L-gulonate 6-phosphotransferase (EC 2.7.1.53), encoded by MetaCyc_GH8B_391_MONOMER.

Genes: mhp231, mhp577, MetaCyc_GH8B_234_MONOMER, MetaCyc_GH8B_600_MONOMER, mhp439, MetaCyc_GH8B_461_MONOMER, mhp441, MetaCyc_GH8B_463_MONOMER, mhp440, MetaCyc_GH8B_462_MONOMER, MetaCyc_GH8B_391_MONOMER

Subsystem: Pentose and glucuronate interconversions